# Phenylalanine, tyrosine and tryptophan biosynthesis - Wolbachia endosymbiont of Ostrinia scapulalis
KEGG pathway wek00400
Organism: Wolbachia endosymbiont of Ostrinia scapulalis (Prokaryotes > Bacteria > Alphaproteobacteria > Wolbachia)
Projected from a reference pathway through KEGG orthologs, so not all of it need apply to this organism.
Class: Metabolism > Amino acid metabolism

Reactions:
* Phenylpyruvate <=> L-Phenylalanine. L-Phenylalanine + 2-Oxoglutarate <=> Phenylpyruvate + L-Glutamate (R00694, EC 2.6.1.1). Catalysed by aspartate aminotransferase: M1L26_000002.
* 3-(4-Hydroxyphenyl)pyruvate <=> L-Tyrosine. L-Tyrosine + 2-Oxoglutarate <=> 3-(4-Hydroxyphenyl)pyruvate + L-Glutamate (R00734, EC 2.6.1.1). Catalysed by aspartate aminotransferase: M1L26_000002.
